One subsystem of AGORA2 Escherichia coli BCE032 MS 12, a genome-scale metabolic model of Escherichia coli BCE032 MS 12, version 2.01: 15 reactions and 21 genes.

- 5-amino-1-(5-phospho-D-ribosyl)imidazole-4-carboxylate + H+ => 5-amino-1-(5-phospho-D-ribosyl)imidazole + CO2 in the cytosol. 5aizc decarboxylase (EC 4.1.1.21), encoded by (ECBCE032MS12_RS02760 and ECBCE032MS12_RS02765) or ECBCE032MS12_RS02760 or ECBCE032MS12_RS02765.
- 5-Hydroxyisourate + H2O <=> 5-Hydroxy-2-oxo-4-ureido-2,5-dihydro-1H-imidazole-5-carboxylate + H+ in the cytosol. 5-Hydroxyisourate amidohydrolase, encoded by WP_000126534.1 or ECBCE032MS12_RS05705.
- Adenosine + H2O + H+ => Inosine + Ammonium in the cytosol. Adenosine Deaminase (EC 3.5.4.4), encoded by WP_000567490.1 or ECBCE032MS12_RS08675.
- Inosine + phosphate <=> Hypoxanthine + alpha-D-Ribose 1-phosphate in the cytosol. Purine-Nucleoside Phosphorylase (Inosine) (EC 2.4.2.1, 2.4.2.15), encoded by ECBCE032MS12_RS24550 or ECBCE032MS12_RS12995 or (WP_000084573.1 or WP_000224879.1).
- Deoxyinosine + phosphate <=> 2-Deoxy-D-ribose 1-phosphate + Hypoxanthine in the cytosol. Purine-Nucleoside Phosphorylase (Deoxyinosine) (EC 2.4.2.1, 2.4.2.4), encoded by ECBCE032MS12_RS24550 or ECBCE032MS12_RS12995 or (WP_000224879.1 or WP_000084573.1).
- 2-deoxyadenosine + phosphate <=> 2-Deoxy-D-ribose 1-phosphate + Adenine in the cytosol. Purine-Nucleoside Phosphorylase (Deoxyadenosine) (EC 2.4.2.1), encoded by ECBCE032MS12_RS24550 or ECBCE032MS12_RS12995 or (WP_000084573.1 or WP_000224879.1).
- Deoxyguanosine + phosphate <=> 2-Deoxy-D-ribose 1-phosphate + Guanine in the cytosol. Purine-Nucleoside Phosphorylase (Deoxyguanosine) (EC 2.4.2.1, 2.4.2.4), encoded by ECBCE032MS12_RS24550 or ECBCE032MS12_RS12995 or (WP_000084573.1 or WP_000224879.1).
- Guanine + H2O + H+ => Ammonium + Xanthine in the cytosol. Guanine Deaminase (EC 3.5.4.3), encoded by WP_000567490.1 or ECBCE032MS12_RS08675.
- Diphosphate + Xanthosine 5-phosphate <=> 5-Phospho-alpha-D-ribose 1-diphosphate + Xanthine in the cytosol. Xanthine phosphoribosyltransferase, reversible (EC 2.4.2.22, 2.4.2.8), encoded by ECBCE032MS12_RS00705 or ECBCE032MS12_RS01585 or WP_001291990.1.
- H2O + NAD+ + Xanthine => H+ + NADH + Urate in the cytosol. Xanthine:NAD+ Oxidoreductase (EC 1.17.1.4), encoded by ECBCE032MS12_RS01670 or (ECBCE032MS12_RS15520 and ECBCE032MS12_RS15525 and ECBCE032MS12_RS15530).
- Guanosine + phosphate <=> Guanine + alpha-D-Ribose 1-phosphate in the cytosol. Purine-Nucleoside Phosphorylase (Guanosine) (EC 2.4.2.1, 2.4.2.15), encoded by ECBCE032MS12_RS24550 or ECBCE032MS12_RS12995 or (WP_000224879.1 or WP_000084573.1).
- Nebularine + phosphate <=> Purine + alpha-D-Ribose 1-phosphate in the cytosol. Purine nucleoside:orthophosphate ribosyltransferase, encoded by WP_000084573.1 or WP_000224879.1.
- Adenosine + H2O => Adenine + D-ribose in the cytosol. adenosine hydrolase (EC 3.2.2.8), encoded by ECBCE032MS12_RS00205 or ECBCE032MS12_RS11790.
- Allantoin + H2O => allantoate + H+ in the cytosol. allantoinase (EC 3.5.2.5), encoded by ECBCE032MS12_RS02705.
- H2O + IMP => Inosine + phosphate in the cytosol. 5-Nucleotidase (IMP) (EC 3.1.3.5, 3.1.3.99), encoded by ECBCE032MS12_RS02565.

Subsystem: Purine catabolism